One subsystem of blankName (SysBioChalmers/Yarrowia_Multifactor), a genome-scale metabolic model of Yarrowia lipolytica CLIB122: 9 reactions and 5 genes.

1. sucrose hydrolyzing enxyme
   H2O [extracellular] + sucrose [extracellular] + 0.00505507 prot_Q6C4H7 [cytoplasm] -> D-glucose [extracellular] + D-fructose [extracellular]
   Genes: YALI0E26719g

2. galactokinase
   ATP + D-galactose + 0.311514 prot_Q6CC28 -> H+_p+1 + ADP + alpha-D-galactose 1-phosphate  (cytoplasm)
   Genes: YALI0C13090g

3. UTP-glucose-1-phosphate uridylyltransferase
   H+_p+1 + UTP + D-glucose 1-phosphate + 0.165433 prot_Q6CI26 -> diphosphate + UDP-D-glucose  (cytoplasm)
   Genes: YALI0A02310g

4. UDPglucose 4-epimerase
   UDP-D-glucose + 1.82136 prot_Q6C4H2 -> UDP-D-galactose  (cytoplasm)
   Genes: YALI0E26829g

5. UDPglucose 4-epimerase (reversible)
   UDP-D-galactose + 1.82136 prot_Q6C4H2 -> UDP-D-glucose  (cytoplasm)
   Genes: YALI0E26829g

6. UDPglucose--hexose-1-phosphate uridylyltransferase
   alpha-D-galactose 1-phosphate + UDP-D-glucose + 0.0115293 prot_Q6C0K3 -> UDP-D-galactose + D-glucose 1-phosphate  (cytoplasm)
   Genes: YALI0F23947g

7. UDPglucose--hexose-1-phosphate uridylyltransferase (reversible)
   UDP-D-galactose + D-glucose 1-phosphate + 0.327519 prot_Q6C0K3 -> alpha-D-galactose 1-phosphate + UDP-D-glucose  (cytoplasm)
   Genes: YALI0F23947g

8. galactose-1-phosphate uridylyltransferase
   H+_p+1 + UTP + alpha-D-galactose 1-phosphate + 0.0115293 prot_Q6C0K3 -> diphosphate + UDP-D-galactose  (cytoplasm)
   Genes: YALI0F23947g

9. UTP-glucose-1-phosphate uridylyltransferase (reversible)
   diphosphate + UDP-D-glucose + 2.43434 prot_Q6CI26 -> H+_p+1 + UTP + D-glucose 1-phosphate  (cytoplasm)
   Genes: YALI0A02310g

Subsystem: Galactose metabolism